AGORA2 Blautia gnavus ERR1022310: Propanoate metabolism
Organism: Blautia gnavus ERR1022310
4 reactions and 6 genes.

1. S Propane 1 2 diol dehydratase, EC 4.2.1.28
   (S)-propane-1,2-diol => Water + Propanal  (cytosol)
   Genes: ERR1022310.contigs.RAST.CDS.2049 or ERR1022310.contigs.RAST.CDS.2050

2. 2-Oxobutanoate formate lyase, EC 2.3.1.54
   2-Oxobutanoate + Coenzyme A => Formate + Propanoyl-CoA  (cytosol)
   Genes: ERR1022310.contigs.RAST.CDS.955 or ERR1022310.contigs.RAST.CDS.458

3. Phosphate acetyltransferase, EC 2.3.1.8
   hydrogenphosphate + Propanoyl-CoA => Coenzyme A + Propanoyl phosphate  (cytosol)
   Genes: ERR1022310.contigs.RAST.CDS.3065

4. Propionate kinase, EC 2.7.2.1
   ADP + Propanoyl phosphate <=> ATP + Propionate  (cytosol)
   Genes: ERR1022310.contigs.RAST.CDS.3064